One subsystem of output_orthofinder_from_LF82 (PaulineGHG/aucomana), a genome-scale metabolic model of an organism or community that the file does not name: 3 reactions and 6 genes.

1. glycine dehydrogenase [decarboxylating]
   glycine + H+ + a [glycine-cleavage complex H protein] N6-[(R)-lipoyl]-L-lysine <=> a [glycine-cleavage complex H protein] N6-aminomethyldihydrolipoyl-L-lysine + CO2  (cytosol)
   Genes: (ECIAI1_2720) or (ECIAI1_3023) or (ECIAI1_3022)

2. glycine cleavage system H protein
   a [glycine-cleavage complex H protein] N6-aminomethyldihydrolipoyl-L-lysine + a tetrahydrofolate <=> a [glycine-cleavage complex H protein] N6-dihydrolipoyl-L-lysine + a 5,10-methylenetetrahydrofolate + ammonium  (cytosol)
   Genes: (ECIAI1_3024) or (ECIAI1_2721) or (ECIAI1_3023)

3. Dihydrolipoyl dehydrogenase
   a [glycine-cleavage complex H protein] N6-dihydrolipoyl-L-lysine + NAD+ <=> a [glycine-cleavage complex H protein] N6-[(R)-lipoyl]-L-lysine + NADH + H+  (cytosol)
   Genes: (ECIAI1_0114) or (ECIAI1_3023)

Subsystem: glycine cleavage